Pathway: Sulfur cycle - Clinocottus analis (woolly sculpin)
KEGG pathway cana01320
Organism: Clinocottus analis (woolly sculpin) (Eukaryotes > Animals > Fishes > other Teleostei)
The steps and any description are KEGG's general ones. This genome's genes are matched to them by orthology.
Class: Pathway map

Sulfur is one of the six most common chemical elements CHNOPS that constitute living organisms. This map shows a biogeochemical cycle of sulfur compounds and how different microorganisms are responsible for chemical transformations under different environments including atmospheric, hydrospheric and lithospheric environments. Details of chemical reactions and responsible enzymes are shown in map00920 for Sulfur metabolism. Here chemical transformations are represented by KEGG modules, including sulfur reduction from elemental sulfur to hydrogen sulfide by sulfur-reducing bacteria and archaea, sulfide oxidation from hydrogen sulfide to elemental sulfur by sulfur-oxidizing phototrophs, sulfur oxidataion from thiosulfate to sulfate by sulfur-oxidizing chemotrophs, dissimilatory sulfate reduction by sulfate-reducing bacteria and archaea, and assimilatory sulfate reduction by both prokaryotes and eukaryotes excluding animals.

Reactions
  Sulfate => Adenylyl sulfate. ATP + Sulfate <=> Diphosphate + Adenylyl sulfate (R00529, EC 2.7.7.4). Catalysed by 3'-phosphoadenosine 5'-phosphosulfate synthase: 137779737, papss1 (137792850).
  Adenylyl sulfate => 3'-Phosphoadenylyl sulfate. ATP + Adenylyl sulfate <=> ADP + 3'-Phosphoadenylyl sulfate (R00509, EC 2.7.1.25). Catalysed by 3'-phosphoadenosine 5'-phosphosulfate synthase: 137779737, papss1.
